MetaCyc:pyrimidine deoxyribonucleotide phosphorylation in an organism or community that the file does not name
Subsystem of Model Exported from COBRA Toolbox (emilpaulitz/PCM), a genome-scale metabolic model of an organism or community that the file does not name. It holds 13 reactions and 3 genes.

- Adenosine 5-triphosphate + H+, proton + dTDP + 0.0486281 prot_O49203 => Adenosine 5-diphosphate + dTTP in the chloroplast. ATP:dTDP phosphotransferase (EC 2.7.4.6), encoded by At4g11010.
- Adenosine 5-diphosphate + dTTP + 0.00342846 prot_O49203 => Adenosine 5-triphosphate + H+, proton + dTDP in the chloroplast. ATP:dTDP phosphotransferase (reversible) (EC 2.7.4.6), encoded by At4g11010.
- Adenosine 5-triphosphate + H+, proton + dTDP + 0.0487018 prot_Q8LAH8 => Adenosine 5-diphosphate + dTTP in the chloroplast. ATP:dTDP phosphotransferase (EC 2.7.4.6), encoded by At4g23900.
- Adenosine 5-diphosphate + dTTP + 0.00343365 prot_Q8LAH8 => Adenosine 5-triphosphate + H+, proton + dTDP in the chloroplast. ATP:dTDP phosphotransferase (reversible) (EC 2.7.4.6), encoded by At4g23900.
- Adenosine 5-triphosphate + H+, proton + dTDP + 0.0482804 prot_O64903 => Adenosine 5-diphosphate + dTTP in the chloroplast. ATP:dTDP phosphotransferase (EC 2.7.4.6), encoded by At5g63310.
- Adenosine 5-diphosphate + dTTP + 0.00340394 prot_O64903 => Adenosine 5-triphosphate + H+, proton + dTDP in the chloroplast. ATP:dTDP phosphotransferase (reversible) (EC 2.7.4.6), encoded by At5g63310.
- Adenosine 5-triphosphate + H+, proton + dTMP + 0.448643 prot_standard => Adenosine 5-diphosphate + dTDP in the chloroplast. ATP:dTMP phosphotransferase (EC 2.7.4.12, 2.7.4.9), no gene assigned. Imported from aragem model, gpr from Uniprot
- Adenosine 5-diphosphate + dCTP + 0.00342846 prot_O49203 => Adenosine 5-triphosphate + H+, proton + dCDP in the chloroplast. ATP:dCDP phosphotransferase (reversible) (EC 2.7.4.6), encoded by At4g11010.
- Adenosine 5-triphosphate + H+, proton + dCDP + 0.0674371 prot_O49203 => Adenosine 5-diphosphate + dCTP in the chloroplast. ATP:dCDP phosphotransferase (EC 2.7.4.6), encoded by At4g11010.
- Adenosine 5-diphosphate + dCTP + 0.00343365 prot_Q8LAH8 => Adenosine 5-triphosphate + H+, proton + dCDP in the chloroplast. ATP:dCDP phosphotransferase (reversible) (EC 2.7.4.6), encoded by At4g23900.
- Adenosine 5-triphosphate + H+, proton + dCDP + 0.0675393 prot_Q8LAH8 => Adenosine 5-diphosphate + dCTP in the chloroplast. ATP:dCDP phosphotransferase (EC 2.7.4.6), encoded by At4g23900.
- Adenosine 5-diphosphate + dCTP + 0.00340394 prot_O64903 => Adenosine 5-triphosphate + H+, proton + dCDP in the chloroplast. ATP:dCDP phosphotransferase (reversible) (EC 2.7.4.6), encoded by At5g63310.
- Adenosine 5-triphosphate + H+, proton + dCDP + 0.0669549 prot_O64903 => Adenosine 5-diphosphate + dCTP in the chloroplast. ATP:dCDP phosphotransferase (EC 2.7.4.6), encoded by At5g63310.

Genes: At4g11010, At4g23900, At5g63310